One subsystem of AGORA2 Streptococcus agalactiae GB00112, a genome-scale metabolic model of Streptococcus agalactiae GB00112, version 2.01: 3 reactions and 5 genes.

reaction | equation | compartment | EC | gene rule | PMID
geranial:NAD+ oxidoreductase | H2O + NAD+ + trans-Citral ⇌ Geranic acid + 2 H+ + NADH | cytosol | - | GB112_RS115265 or WP_000542446.1 | -
3-hydroxy-5-methylhex-4-enoyl-CoA:NAD+ oxidoreductase | 3-Hydroxy-5-methylhex-4-enoyl-CoA + NAD+ ⇌ 5-Methyl-3-oxo-4-hexenoyl-CoA + H+ + NADH | cytosol | - | GB112_RS111920 | -
3-hydroxy-3-(4-methylpent-3-en-1-yl)glutaryl-CoA acetate-lyase | 3-Hydroxy-3-(4-methylpent-3-en-1-yl)glutaryl-CoA ⇌ 7-Methyl-3-oxo-6-octenoyl-CoA + Acetate | cytosol | - | WP_000654095.1 or GB112_RS112710 | -

Genes: GB112_RS115265, WP_000542446.1, GB112_RS111920, WP_000654095.1, GB112_RS112710

Subsystem: Geraniol degradation